P1_C6 (Mvgnu/glyclact): Alternate Carbon, Ascorbate and Aldarate Metabolism
Organism: an organism or community that the file does not name
3 reactions.
The model file names no subsystems; reactions are grouped by the subsystem or pathway that their identifiers have in BiGG, VMH, KEGG or MetaCyc, so a group may be only a fragment of its pathway.

- 2,5-diketo-D-gluconate + H+ + NADPH => 2-Dehydro-D-gluconate + NADP+ in the cytosol. 2 5 diketo D gluconate reductase, no gene assigned.
- D-Galacturonate + H2O + NAD+ <=> D-Galactarate + 2 H+ + NADH in the cytosol. Galacturonate dehydrogenase, no gene assigned.
- D-Glucuronate + H2O + NAD+ <=> D-Glucarate + 2 H+ + NADH in the cytosol. Glucoronate dehydrogenase, no gene assigned.